Saureus_iSB619 (cnapy-org/metabolic-pathway-maps): Exchange and demand reactions
Organism: an organism or community that the file does not name
4 reactions.

Boundary reactions, extraorganism, leaves the system: D-Glyceraldehyde.

Boundary reactions, cytosol, leaves the system: Glycolate; S-Adenosyl-L-homocysteine.

Boundary reactions, extraorganism, both ways: D-Glucose.